A KEGG organism pathway
Organism: Candidatus Portiera aleyrodidarum AD-CAI (Prokaryotes > Bacteria > other Gammaproteobacteria > Portiera)
Genes are placed on KEGG's reference pathway by orthology. The organism may not use every step.

## Reactions
- Enzyme N6-(dihydrolipoyl)lysine => Enzyme N6-(lipoyl)lysine. Enzyme N6-(dihydrolipoyl)lysine + NAD+ <=> Enzyme N6-(lipoyl)lysine + NADH + H+ (R07618, EC 1.8.1.4). Catalysed by dihydrolipoyl dehydrogenase: lpd (PAD_078).

This pathway is Valine, leucine and isoleucine degradation - Candidatus Portiera aleyrodidarum AD-CAI.
KEGG pathway plc00280
Class: Metabolism > Amino acid metabolism
